Lipoic acid metabolism in Prevotella sp. P4-65 & P4-76 & P5-60 & P5-119 & P5-125 & CAG:592 (metagenomic species pangenome msp_0176)
Subsystem of Gut microbiome atlas model msp_0176, a genome-scale metabolic model of Prevotella sp. P4-65 & P4-76 & P5-60 & P5-119 & P5-125 & CAG:592 (metagenomic species pangenome msp_0176). It holds 4 reactions.
The model file names no subsystems; reactions are grouped by the subsystem or pathway that their identifiers have in BiGG, VMH, KEGG or MetaCyc, so a group may be only a fragment of its pathway.

reaction | equation | compartment | EC | gene rule | PMID
octanoyl-[acp]:protein N6-octanoyltransferase | Octanoyl-ACP + Apoprotein => H+ + ACP + Protein N6-(octanoyl)lysine | cytosol | 2.3.1.181 | - | -
protein N6-(octanoyl)lysine:sulfur sulfurtransferase | 2 S-Adenosyl-L-methionine + 2 S + Protein N6-(octanoyl)lysine => 2 L-Methionine + 2 5'-Deoxyadenosine + Protein N6-(lipoyl)lysine | cytosol | 2.8.1.8 | - | -
ATP:lipoate adenylyltransferase | ATP + H+ + Lipoate <=> PPi + Lipoyl-AMP | cytosol | 2.7.7.63 | - | -
rxn07585 | Lipoyl-AMP + Apoprotein => AMP + H+ + Protein N6-(lipoyl)lysine | cytosol | 2.7.7.63 | - | -